# Degradation of aromatic compounds - Fusarium poae
KEGG pathway fpoa01220
Organism: Fusarium poae (Eukaryotes > Fungi > Ascomycetes > Sordariomycetes)
Derived from the reference map by orthology, which does not show that the pathway is active here.
Class: Pathway map

[Reactions]
  Benzoate => 4-Hydroxybenzoate. Benzoate + [Reduced NADPH---hemoprotein reductase] + Oxygen <=> 4-Hydroxybenzoate + [Oxidized NADPH---hemoprotein reductase] + H2O (R01295, EC 1.14.14.92). Catalysed by benzoate 4-monooxygenase: FPOAC1_003589, FPOAC1_004069, FPOAC1_004076.
  epsilon-Caprolactone => 6-Hydroxyhexanoic acid. epsilon-Caprolactone + H2O <=> 6-Hydroxyhexanoic acid (R03751, EC 3.1.1.17). Catalysed by gluconolactonase: FPOAC1_003560, FPOAC1_005769, FPOAC1_006232.
  6-Hydroxyhexanoic acid => Adipate semialdehyde. 6-Hydroxyhexanoic acid + NADP+ <=> Adipate semialdehyde + NADPH + H+ (R05231, EC 1.1.1.2). Catalysed by alcohol dehydrogenase (NADP+): FPOAC1_000227, FPOAC1_001804, FPOAC1_005903, FPOAC1_010339, FPOAC1_012744.
  1-Hydroxymethylnaphthalene => 1-Naphthaldehyde. 1-Hydroxymethylnaphthalene + NAD+ <=> 1-Naphthaldehyde + NADH + H+ (R06917, EC 1.1.1.1). Catalysed by S-(hydroxymethyl)glutathione dehydrogenase / alcohol dehydrogenase: FDH1 (FPOAC1_003294); alcohol dehydrogenase, propanol-preferring: ADH1_1 (FPOAC1_002175), FPOAC1_002422, FPOAC1_004118, FPOAC1_007452, ADH1_2 (FPOAC1_009585), FPOAC1_012914, FPOAC1_013896.
  (2-Naphthyl)methanol => 2-Naphthaldehyde. (2-Naphthyl)methanol + NAD+ <=> 2-Naphthaldehyde + NADH + H+ (R06927, EC 1.1.1.1). Catalysed by S-(hydroxymethyl)glutathione dehydrogenase / alcohol dehydrogenase: FDH1; alcohol dehydrogenase, propanol-preferring: ADH1_1, FPOAC1_002422, FPOAC1_004118, FPOAC1_007452, ADH1_2, FPOAC1_012914, FPOAC1_013896.
